A KEGG organism pathway
Organism: Alteromonas sp. RKMC-009 (Prokaryotes > Bacteria > other Gammaproteobacteria > Alteromonas)
Projected from a reference pathway through KEGG orthologs, so not all of it need apply to this organism.

[Reactions]
  Homogentisate => 4-Maleylacetoacetate. Homogentisate + Oxygen <=> 4-Maleylacetoacetate (R02519, EC 1.13.11.5). Catalysed by homogentisate 1,2-dioxygenase: DS731_06920.
  4-Maleylacetoacetate <=> 4-Fumarylacetoacetate (R03181, EC 5.2.1.2). Catalysed by maleylacetoacetate isomerase: maiA (DS731_06930).
  4-Fumarylacetoacetate => Fumarate + Acetoacetate. Acetoacetate + Fumarate <=> 4-Fumarylacetoacetate + H2O (R01364, EC 3.7.1.2). Catalysed by fumarylacetoacetate (FAA) hydrolase: DS731_00890, DS731_06925, DS731_01135.
  Acrylic acid => Propenoyl-CoA. Acetyl-CoA + Acrylic acid <=> Acetate + Propenoyl-CoA (R05509, EC 2.8.3.12). Catalysed by glutaconate CoA-transferase, subunit A: DS731_05600; glutaconate CoA-transferase, subunit B: DS731_05595.
  Acrylamide => Acrylic acid. Acrylic acid + Ammonia <=> Acrylamide + H2O (R05551, EC 3.5.1.4). Catalysed by amidase: DS731_04870.
  2-Phenylacetamide => Phenylacetic acid. 2-Phenylacetamide + H2O <=> Phenylacetic acid + Ammonia (R02540, EC 3.5.1.4). Catalysed by amidase: DS731_04870.
  Phenylacetonitrile => Phenylacetic acid. Phenylacetonitrile + 2 H2O <=> Phenylacetic acid + Ammonia (R07855, EC 3.5.5.1). Catalysed by nitrilase: DS731_20315, DS731_01015.

The pathway described above: Styrene degradation - Alteromonas sp. RKMC-009
KEGG pathway alr00643
Class: Metabolism > Xenobiotics biodegradation and metabolism
